One subsystem of bin7.fa_assembly.RAST.mdl (vicru93/Community-scale-metabolic-modelling-in-AD), a genome-scale metabolic model of an organism or community that the file does not name: 6 reactions and 6 genes.
The model file names no subsystems; reactions are grouped by the subsystem or pathway that their identifiers have in BiGG, VMH, KEGG or MetaCyc, so a group may be only a fragment of its pathway.

reaction | equation | compartment | EC | gene rule | PMID
iron (II) transport via diffusion (extracellular to periplasm) | Fe2+ [cytosol] ⇌ Fe2+ [extracellular space] | several | - | bin7.fa_assembly.RAST.CDS.3056 and bin7.fa_assembly.RAST.CDS.3109 and bin7.fa_assembly.RAST.CDS.3056_mRNA and bin7.fa_assembly.RAST.CDS.3109_mRNA | -
cobalt (Co+2) transport via diffusion (extracellular to periplasm) | Co2+ [cytosol] ⇌ Co2+ [extracellular space] | several | - | bin7.fa_assembly.RAST.CDS.1575_mRNA and bin7.fa_assembly.RAST.CDS.1575 | -
nitric oxide transport via diffusion (extracellular to periplasm) | NO [cytosol] ⇌ NO [extracellular space] | several | - | - | -
nitrious oxide transport via diffusion (extracellular to periplasm) | Nitrous oxide [cytosol] ⇌ Nitrous oxide [extracellular space] | several | - | - | -
sulfite transport via diffusion (extracellular to periplasm) | Sulfite [cytosol] ⇌ Sulfite [extracellular space] | several | - | - | -
thiosulfate transport via diffusion (extracellular to periplasm) | H2S2O3 [cytosol] ⇌ H2S2O3 [extracellular space] | several | - | - | -

Subsystem: Transport, Outer Membrane Porin